Arnold2014_WT_Cntl_Loopless_Cyclic_D0 (HAHerrmann/FluxSamplingCol0Fum2): Shikimate pathway
Organism: Arabidopsis thaliana
7 reactions and 10 genes.

1. DAHP synthase (DAHPS_h), EC 2.5.1.54
   H2O, water + Phosphoenolpyruvate + Erythrose 4-phosphate => Orthophosphate + 3-Deoxy-D-arabino-heptulosonate-7-phosphate  (chloroplast)
   Genes: AT1G22410 or DHS1 or DHS2 Closed in the default model.

2. DHQ synthase (DHQS_h), EC 4.2.3.4
   3-Deoxy-D-arabino-heptulosonate-7-phosphate => Orthophosphate + 3-Dehydroquinate  (chloroplast)
   Genes: AT5G66120 Closed in the default model.

3. DHQ dehydratase (DHQDH_h), EC 4.2.1.10
   3-Dehydroquinate => 3-Dehydroshikimate + H2O, water  (chloroplast)
   Genes: MEE32 Closed in the default model.

4. SA dehydrogenase (SADH_h), EC 1.1.1.25
   H+, proton + 3-Dehydroshikimate + NADPH => Shikimate + NADP+  (chloroplast)
   Genes: MEE32 Closed in the default model.

5. SA kinase (SAK_h), EC 2.7.1.71
   ATP + Shikimate => H+, proton + Shikimate 3-phosphate + ADP  (chloroplast)
   Genes: SK1 or SK2 Closed in the default model.

6. EPSP synthase (EPSPS_h), EC 2.5.1.19
   Phosphoenolpyruvate + Shikimate 3-phosphate => 5-Enolpyruvyl-shikimate-3-phosphate + Orthophosphate  (chloroplast)
   Genes: AT2G45300 or AT1G48860 Closed in the default model.

7. CHR synthase (CHRS_h), EC 4.2.3.5
   5-Enolpyruvyl-shikimate-3-phosphate => Orthophosphate + Chorismate  (chloroplast)
   Genes: EMB1144 Closed in the default model.